One subsystem of Model Exported from COBRA Toolbox (emilpaulitz/PCM), a genome-scale metabolic model of an organism or community that the file does not name: 4 reactions and 4 genes.

- Adenosine 5-triphosphate + Glycine + 5-phospho-beta-D-ribosylaminium -> Adenosine 5-diphosphate + Orthophosphate + H+, proton + 5-phosphoribosylglycineamide in the chloroplast. PRAM_GAR lygase (EC 6.3.4.13), encoded by LOC102587923.
- Diphosphate, Pyrophosphate + Glutamate + 5-phospho-beta-D-ribosylaminium <-> H2O, water + Glutamine + 5-Phosphoribosyl 1-pyrophosphate in the chloroplast. 5-phosphoribosylamine:diphosphate phospho-alpha-D-ribosyltransferase (glutamate-amidating) (EC 2.4.2.14), encoded by LOC102598888 or lcl_NW_006239226.1_prot_XP_006359610.1_27033.
- H2O, water + Adenosine 5-triphosphate + Glutamine + 5-phosphoribosyl-formylglycinamide -> Adenosine 5-diphosphate + Orthophosphate + Glutamate + H+, proton + 5-phosphoribosyl-N-formyl glycineamidine in the chloroplast. FGAM_L-glutamate amido-ligase (EC 6.3.5.3), no gene assigned.
- Adenosine 5-triphosphate + 5-phosphoribosyl-N-formyl glycineamidine -> Adenosine 5-diphosphate + Orthophosphate + H+, proton + 5-Aminoimidazole ribonucleotide in the chloroplast. 2-Formamido-5-phospo-ribosyl acetamide cyclo-ligase (EC 6.3.3.1), encoded by lcl_NW_006239473.1_prot_NP_001274931.1_34271.

Genes: LOC102598888, lcl_NW_006239226.1_prot_XP_006359610.1_27033, lcl_NW_006239473.1_prot_NP_001274931.1_34271, LOC102587923

Subsystem: MetaCyc:5-aminoimidazole ribonucleotide biosynthesis I